One subsystem of Bacillus_subtilis_subsp._subtilis_str._168_SEED_model (yw595/SEED), a genome-scale metabolic model of Bacillus subtilis subsp. subtilis str. 168: 272 reactions and 255 genes (part 1 of 2).
The model file names no subsystems; reactions are grouped by the subsystem or pathway that their identifiers have in BiGG, VMH, KEGG or MetaCyc, so a group may be only a fragment of its pathway.

1. glucarate transport in via proton symport, EC 2.A.3.1.-
   H+ [extracellular] + D-Glucarate [extracellular] ⇌ H+ [cytosol] + D-Glucarate [cytosol]
   Genes: peg.249

2. Trimetaphosphate transport in via proton symport
   H+ [extracellular] + Thiamine phosphate [extracellular] ⇌ H+ [cytosol] + Thiamine phosphate [cytosol]
   Genes: (BIOLOGIN) or (OPEN) or (PROBLEM)

3. D-Glucose-ABC transport, EC 7.5.2.-
   H2O [cytosol] + ATP [cytosol] + D-Glucose [extracellular] → ADP [cytosol] + Phosphate [cytosol] + D-Glucose [cytosol] + H+ [cytosol]
   Genes: (peg.3157 and peg.3158 and peg.3159 and peg.3160) or (peg.3030 and peg.3031 and peg.3032) or (peg.3261 and peg.3264 and peg.3265 and peg.3266)

4. L-Fucose transport in via proton symport
   H+ [extracellular] + L-Fucose [extracellular] ⇌ H+ [cytosol] + L-Fucose [cytosol]
   Genes: (BIOLOGIN) or (OPEN) or (PROBLEM)

5. MAN6P transport in/out via proton symport
   H+ [extracellular] + D-mannose-6-phosphate [extracellular] ⇌ H+ [cytosol] + D-mannose-6-phosphate [cytosol]
   Genes: (BIOLOGIN) or (OPEN) or (PROBLEM)

6. D-mannose transport via PEP:Pyr PTS
   Phosphoenolpyruvate [cytosol] + D-Mannose [extracellular] ⇌ Pyruvate [cytosol] + D-mannose-6-phosphate [cytosol]
   Genes: peg.1202 and peg.1392 and peg.1393

7. cellobiose transport via PEP:Pyr PTS
   Phosphoenolpyruvate [cytosol] + CELB [extracellular] ⇌ Pyruvate [cytosol] + cellobiose 6-phoshate [cytosol]
   Genes: (peg.3844 and peg.3862 and peg.3864) or (peg.3862 and peg.3863 and peg.3864) or (peg.581 and peg.582 and peg.583)

8. Pyruvate transport via proton symport
   Pyruvate [extracellular] + H+ [extracellular] ⇌ Pyruvate [cytosol] + H+ [cytosol]
   Genes: (BIOLOGIN) or (OPEN) or (PROBLEM)

9. Galactitol transport via PEP:Pyr PTS
   Phosphoenolpyruvate [cytosol] + Dulcose [extracellular] ⇌ Pyruvate [cytosol] + Galactitol 1-phosphate [cytosol]
   Genes: (BIOLOGIN) or (OPEN) or (PROBLEM)

10. D-glucosamine transport via PEP:Pyr PTS
   Phosphoenolpyruvate [cytosol] + GLUM [extracellular] ⇌ Pyruvate [cytosol] + D-Glucosamine phosphate [cytosol]
   Genes: peg.1392 and peg.1393 and peg.236

11. Glucose-phosphotransferase (PTS) system
   D-Glucose [extracellular] + Phosphoenolpyruvate [cytosol] ⇌ Pyruvate [cytosol] + D-glucose-6-phosphate [cytosol]
   Genes: (peg.1391 and peg.1392 and peg.1393) or (peg.820 and peg.1392 and peg.1393) or (peg.168 and peg.1392 and peg.1393) or (peg.4018 and peg.1392 and peg.1393)

12. D-fructose transport via PEP:Pyr PTS
   Phosphoenolpyruvate [cytosol] + D-Fructose [extracellular] ⇌ Pyruvate [cytosol] + D-fructose-1-phosphate [cytosol]
   Genes: (peg.1392 and peg.1442 and peg.2707) or (peg.1392 and peg.2707 and peg.2708 and peg.2709 and peg.2710)

13. N-Acetyl-D-glucosamine transport via PEP:Pyr PTS
   Phosphoenolpyruvate [cytosol] + N-Acetyl-D-glucosamine [extracellular] ⇌ Pyruvate [cytosol] + N-Acetyl-D-glucosamine 6-phosphate [cytosol]
   Genes: peg.1392 and peg.1393 and peg.770

14. salicin transport via PEP:Pyr PTS
   Phosphoenolpyruvate [cytosol] + Salicin [extracellular] ⇌ Pyruvate [cytosol] + Salicin-6P [cytosol]
   Genes: peg.1392 and peg.1393 and peg.3932

15. trehalose transport via PEP:Pyr PTS, EC 2.7.1.69
   Phosphoenolpyruvate [cytosol] + TRHL [extracellular] ⇌ Pyruvate [cytosol] + Trehalose 6-phosphate [cytosol]
   Genes: peg.1392 and peg.1393 and peg.780

16. sucrose transport via PEP:Pyr PTS
   Phosphoenolpyruvate [cytosol] + Sucrose [extracellular] ⇌ Pyruvate [cytosol] + 6-Phosphosucrose [cytosol]
   Genes: peg.1392 and peg.1393 and peg.3810

17. mannitol transport via PEP:Pyr PTS
   Phosphoenolpyruvate [cytosol] + D-Mannitol [extracellular] ⇌ Pyruvate [cytosol] + D-mannitol-1-phosphate [cytosol]
   Genes: peg.1392 and peg.1393 and peg.399

18. maltose transport via PEP:Pyr PTS
   Phosphoenolpyruvate [cytosol] + Maltose [extracellular] ⇌ Pyruvate [cytosol] + maltose-6-phosphate [cytosol]
   Genes: peg.1392 and peg.1393 and peg.820

19. arbutin transport via PEP:Pyr PTS
   Phosphoenolpyruvate [cytosol] + Ursin [extracellular] ⇌ Pyruvate [cytosol] + Arbutin-6P [cytosol]
   Genes: peg.1392 and peg.1393 and peg.3932

20. Glucose-6-phosphate transport via phosphate antiport
   2 Phosphate [cytosol] + D-glucose-6-phosphate [extracellular] ⇌ 2 Phosphate [extracellular] + D-glucose-6-phosphate [cytosol]
   Genes: (BIOLOGIN) or (OPEN) or (PROBLEM)

21. D-glucosamine 6-phosphate reversible uniport
   D-Glucosamine phosphate [extracellular] ⇌ D-Glucosamine phosphate [cytosol]
   Genes: (BIOLOGIN) or (OPEN) or (PROBLEM)

22. Ammonia transport via diffusion
   NH3 [extracellular] ⇌ NH3 [cytosol]
   Genes: peg.3658

23. L-Arabinose-ABC transport
   H2O [cytosol] + ATP [cytosol] + L-Arabinose [extracellular] → ADP [cytosol] + Phosphate [cytosol] + H+ [cytosol] + L-Arabinose [cytosol]
   Genes: (peg.2876 and peg.2877 and peg.2878) or (peg.3030 and peg.3031 and peg.3032) or (peg.3157 and peg.3158 and peg.3159 and peg.3160) or (peg.3261 and peg.3264 and peg.3265 and peg.3266)

24. L-arabinose transport via proton symport
   H+ [extracellular] + L-Arabinose [extracellular] ⇌ H+ [cytosol] + L-Arabinose [cytosol]
   Genes: peg.3402

25. Dipeptide transport via ABC system (met-ala), EC 3.A.1.5.-
   H2O [cytosol] + ATP [cytosol] + met-L-ala-L [extracellular] → ADP [cytosol] + Phosphate [cytosol] + H+ [cytosol] + met-L-ala-L [cytosol]
   Genes: peg.1295 and peg.1296 and peg.1297 and peg.1298

26. L-Glutamine-ABC transport, EC 3.6.3.21, 7.4.2.1
   H2O [cytosol] + ATP [cytosol] + L-Glutamine [extracellular] → ADP [cytosol] + Phosphate [cytosol] + L-Glutamine [cytosol] + H+ [cytosol]
   Genes: peg.2745 and peg.2746 and peg.2747 and peg.2748

27. Na+ Glutamine symporter
   L-Glutamine [extracellular] + Na+_Na [extracellular] ⇌ L-Glutamine [cytosol] + Na+_Na [cytosol]
   Genes: peg.243

28. PIt8, EC 2.A.58.-.-
   Phosphate [extracellular] + 3 Na+_Na [extracellular] ⇌ Phosphate [cytosol] + 3 Na+_Na [cytosol]
   Genes: peg.2545

29. GLUt4i
   L-Glutamate [extracellular] + Na+_Na [extracellular] ⇌ L-Glutamate [cytosol] + Na+_Na [cytosol]
   Genes: (peg.913) or (peg.1022)

30. GLUt2
   L-Glutamate [extracellular] + H+ [extracellular] ⇌ L-Glutamate [cytosol] + H+ [cytosol]
   Genes: (peg.1022) or (peg.235)

31. Sodium-alaninie symporter
   L-Alanine [extracellular] + Na+_Na [extracellular] ⇌ L-Alanine [cytosol] + Na+_Na [cytosol]
   Genes: peg.2784

32. sodium transport out via ABC system, EC 3.6.3.7, 7.2.2.1, 7.2.2.3
   H2O [cytosol] + ATP [cytosol] + Na+_Na [cytosol] → ADP [cytosol] + Phosphate [cytosol] + H+ [cytosol] + Na+_Na [extracellular]
   Genes: peg.276 and peg.277

33. Na+/malate symporter
   L-Malate [extracellular] + Na+_Na [extracellular] ⇌ L-Malate [cytosol] + Na+_Na [cytosol]
   Genes: (peg.3161) or (peg.2361)

34. L-malate transport in via proton symport, EC 2.A.56.-.-
   H+ [extracellular] + L-Malate [extracellular] ⇌ H+ [cytosol] + L-Malate [cytosol]
   Genes: (peg.3882) or (peg.757) or (peg.3711) or (peg.444 and peg.447)

35. Proton sodium antiport
   H+ [cytosol] + Na+_Na [extracellular] ⇌ H+ [extracellular] + Na+_Na [cytosol]
   Genes: peg.3163 and peg.3164 and peg.3165 and peg.3166 and peg.3167 and peg.3168 and peg.3169

36. glycine reversible transport via sodium symport
   Glycine [extracellular] + Na+_Na [extracellular] ⇌ Glycine [cytosol] + Na+_Na [cytosol]
   Genes: peg.775

37. glycine transport in/out via proton symport, EC 2.A.3.1.-
   Glycine [extracellular] + H+ [extracellular] ⇌ Glycine [cytosol] + H+ [cytosol]
   Genes: (peg.562) or (peg.2712)

38. Na+:proline symport
   L-Proline [extracellular] + Na+_Na [extracellular] ⇌ L-Proline [cytosol] + Na+_Na [cytosol]
   Genes: (peg.667) or (peg.323)

39. Dipeptide transport via ABC system (ala-leu), EC 3.6.3.23, 3.A.1.5.-
   H2O [cytosol] + ATP [cytosol] + Ala-Leu [extracellular] → ADP [cytosol] + Phosphate [cytosol] + H+ [cytosol] + Ala-Leu [cytosol]
   Genes: peg.1295 and peg.1296 and peg.1297 and peg.1298

40. Phosphoenolpyruvate transport in via proton symport
   Phosphoenolpyruvate [extracellular] + H+ [extracellular] ⇌ Phosphoenolpyruvate [cytosol] + H+ [cytosol]
   Genes: (BIOLOGIN) or (OPEN) or (PROBLEM)

41. Deoxyribose transport via ABC system, EC 3.6.3.17
   H2O [cytosol] + ATP [cytosol] + Thyminose [extracellular] → ADP [cytosol] + Phosphate [cytosol] + H+ [cytosol] + Thyminose [cytosol]
   Genes: peg.3600 and peg.3601 and peg.3602 and peg.3603

42. Betaine-ABC transport, EC 3.A.1.12.-
   H2O [cytosol] + ATP [cytosol] + BET [extracellular] → ADP [cytosol] + Phosphate [cytosol] + H+ [cytosol] + BET [cytosol]
   Genes: peg.299 and peg.300 and peg.301

43. betaine (glycine betaine) transport in/out via proton symport, EC 2.A.1.6.-
   H+ [extracellular] + BET [extracellular] ⇌ H+ [cytosol] + BET [cytosol]
   Genes: peg.3010

44. L-arabinitol transport via passive diffusion
   L-Lyxitol [extracellular] ⇌ L-Lyxitol [cytosol]
   Genes: (BIOLOGIN) or (OPEN) or (PROBLEM)

45. magnesium transport in/out via permease (no H+), EC 1.A.35.-.-
   Mg_Mg [extracellular] → Mg_Mg [cytosol]
   Genes: (peg.1332) or (peg.2478) or (peg.800)

46. Citrate-Mg2+:H+ symporter
   H+ [extracellular] + Citrate [extracellular] + Mg_Mg [extracellular] ⇌ H+ [cytosol] + Citrate [cytosol] + Mg_Mg [cytosol]
   Genes: peg.761

47. citrate uptake, EC 2.A.1.6.-
   H+ [cytosol] + Citrate [cytosol] → H+ [extracellular] + Citrate [extracellular]
   Genes: (peg.2688) or (peg.3882)

48. citrate-Ca2+:H+ symporter
   Ca2+ [extracellular] + H+ [extracellular] + Citrate [extracellular] ⇌ Ca2+ [cytosol] + H+ [cytosol] + Citrate [cytosol]
   Genes: peg.3911

49. calcium efflux  via ABC system, EC 3.6.3.-, 3.6.3.8, 7.2.2.h
   H2O [cytosol] + ATP [cytosol] + Ca2+ [cytosol] → ADP [cytosol] + Phosphate [cytosol] + Ca2+ [extracellular] + H+ [cytosol]
   Genes: peg.1567

50. calcium transport in/out via proton antiporter, EC 2.A.19.-.-
   Ca2+ [cytosol] + H+ [extracellular] ⇌ Ca2+ [extracellular] + H+ [cytosol]
   Genes: peg.792

51. glyoxylate transport in via proton symport
   Glyoxalate [extracellular] + H+ [extracellular] ⇌ Glyoxalate [cytosol] + H+ [cytosol]
   Genes: (BIOLOGIN) or (OPEN) or (PROBLEM)

52. Gentiobiose transport in via proton symport
   H+ [extracellular] + Gentiobiose [extracellular] ⇌ H+ [cytosol] + Gentiobiose [cytosol]
   Genes: (BIOLOGIN) or (OPEN) or (PROBLEM)

53. N-acetyl-D-mannosamine proton symport
   H+ [extracellular] + N-Acetyl-D-mannosamine [extracellular] ⇌ H+ [cytosol] + N-Acetyl-D-mannosamine [cytosol]
   Genes: (BIOLOGIN) or (OPEN) or (PROBLEM)

54. L-arginine phosphate transport in/out via proton symport
   H+ [extracellular] + Phosphoarginine [extracellular] ⇌ H+ [cytosol] + Phosphoarginine [cytosol]
   Genes: (BIOLOGIN) or (OPEN) or (PROBLEM)

55. Hypoxanthine ion-coupled transport
   H+ [extracellular] + HYXN [extracellular] ⇌ H+ [cytosol] + HYXN [cytosol]
   Genes: (peg.3002) or (peg.637) or (peg.3249 and peg.3250) or (peg.2211) or (peg.3799)

56. Aspartate-H+ symport
   L-Aspartate [extracellular] + H+ [extracellular] ⇌ L-Aspartate [cytosol] + H+ [cytosol]
   Genes: peg.235

57. 2-(beta-D-Glucosyl)-sn-glycerol ABC transport
   H2O [cytosol] + ATP [cytosol] + 2-(beta-D-Glucosyl)-sn-glycerol [extracellular] → ADP [cytosol] + Phosphate [cytosol] + H+ [cytosol] + 2-(beta-D-Glucosyl)-sn-glycerol [cytosol]
   Genes: (peg.3157 and peg.3158 and peg.3159 and peg.3160) or (peg.3030 and peg.3031 and peg.3032) or (peg.3261 and peg.3264 and peg.3265 and peg.3266)

58. L-rhamnose transport via proton symport
   H+ [extracellular] + L-Rhamnose [extracellular] ⇌ H+ [cytosol] + L-Rhamnose [cytosol]
   Genes: (peg.697 and peg.698 and peg.699) or (peg.711)

59. arsenobetaine transport in via proton symport
   H+ [extracellular] + ARSENOBETAINE [extracellular] ⇌ H+ [cytosol] + ARSENOBETAINE [cytosol]
   Genes: peg.3010

60. Vitamin ABC transport
   H2O [cytosol] + ATP [cytosol] + Vitamin B12 [extracellular] → ADP [cytosol] + Phosphate [cytosol] + H+ [cytosol] + Vitamin B12 [cytosol]
   Genes: peg.3322 and peg.3323 and peg.3324

61. Cys-Gly transport in via symport
   H+ [extracellular] + Cys-Gly [extracellular] ⇌ H+ [cytosol] + Cys-Gly [cytosol]
   Genes: (MANUAL) or (OPEN) or (PROBLEM)

62. D-galactose transport in via proton symport
   H+ [extracellular] + Galactose [extracellular] ⇌ H+ [cytosol] + Galactose [cytosol]
   Genes: peg.3402

63. SERt2, EC 2.A.42.-.-
   L-Serine [extracellular] + H+ [extracellular] ⇌ L-Serine [cytosol] + H+ [cytosol]
   Genes: (BIOLOGIN) or (OPEN) or (PROBLEM)

64. succinate transporter in/out via proton symport, EC 2.A.56.-.-
   Succinate [extracellular] + H+ [extracellular] ⇌ Succinate [cytosol] + H+ [cytosol]
   Genes: peg.444 and peg.447

65. ethanol transport out via proton antiport
   H+ [extracellular] + Ethanol [cytosol] ⇌ H+ [cytosol] + Ethanol [extracellular]
   Genes: (MANUAL) or (OPEN) or (PROBLEM)

66. Glycolate transport via proton symport
   H+ [extracellular] + Glycolate [extracellular] ⇌ H+ [cytosol] + Glycolate [cytosol]
   Genes: (peg.3425) or (peg.307)

67. INSt2r
   H+ [extracellular] + Inosine [extracellular] ⇌ H+ [cytosol] + Inosine [cytosol]
   Genes: (peg.3876) or (peg.3654)

68. D-Glycerate 2-phosphate transport in/out via proton symport
   H+ [extracellular] + 2-Phospho-D-glycerate [extracellular] ⇌ H+ [cytosol] + 2-Phospho-D-glycerate [cytosol]
   Genes: (BIOLOGIN) or (OPEN) or (PROBLEM)

69. methanesulfonate transport via ABC system
   H2O [cytosol] + ATP [cytosol] + methanesulfonate [extracellular] → ADP [cytosol] + Phosphate [cytosol] + H+ [cytosol] + methanesulfonate [cytosol]
   Genes: peg.882 and peg.883 and peg.884

70. Orthophosphate-ABC transport, EC 3.6.3.27, 3.A.1.7.-, 7.3.2.1
   H2O [cytosol] + ATP [cytosol] + Phosphate [extracellular] ⇌ ADP [cytosol] + 2 Phosphate [cytosol] + H+ [cytosol]
   Genes: peg.2499 and peg.2500 and peg.2501 and peg.2502 and peg.2503

71. 3'-CMP transport in via proton symport
   H+ [extracellular] + 3'-CMP [extracellular] ⇌ H+ [cytosol] + 3'-CMP [cytosol]
   Genes: (BIOLOGIN) or (OPEN) or (PROBLEM)

72. 2-Deoxy-D-Glucose 6-Phosphate transport in via proton symport
   H+ [extracellular] + 2-Deoxy-D-glucose 6-phosphate [extracellular] ⇌ H+ [cytosol] + 2-Deoxy-D-glucose 6-phosphate [cytosol]
   Genes: (BIOLOGIN) or (OPEN) or (PROBLEM)

73. Tripolyphosphate transport in via proton symport
   H+ [extracellular] + Triphosphate [extracellular] ⇌ H+ [cytosol] + Triphosphate [cytosol]
   Genes: (BIOLOGIN) or (OPEN) or (PROBLEM)

74. iron (II) transport via ABC system
   H2O [cytosol] + ATP [cytosol] + Fe2+ [extracellular] → ADP [cytosol] + Phosphate [cytosol] + H+ [cytosol] + Fe2+ [cytosol]
   Genes: (peg.161 and peg.162 and peg.163) or (peg.381 and peg.382 and peg.383 and peg.384)

75. N-Acetyl-D-Galactosamine transport in via proton symport
   H+ [extracellular] + beta-Methylglucoside [extracellular] ⇌ H+ [cytosol] + beta-Methylglucoside [cytosol]
   Genes: (BIOLOGIN) or (OPEN) or (PROBLEM)

76. D-malate transport in via proton symport
   H+ [extracellular] + D-Malate [extracellular] ⇌ H+ [cytosol] + D-Malate [cytosol]
   Genes: (peg.757) or (peg.3711) or (peg.444 and peg.447)

77. D-sorbitol transport in via proton symport
   H+ [extracellular] + Sorbitol [extracellular] ⇌ H+ [cytosol] + Sorbitol [cytosol]
   Genes: peg.616

78. propionate transport in/out via proton symport, EC 2.A.20.-.-
   H+ [extracellular] + Propionate [extracellular] ⇌ H+ [cytosol] + Propionate [cytosol]
   Genes: (BIOLOGIN) or (OPEN) or (PROBLEM)

79. L-sorbitol transport via passive diffusion
   D-Gulitol [extracellular] ⇌ D-Gulitol [cytosol]
   Genes: peg.616

80. Cytidine ion-coupled transport
   H+ [extracellular] + Cytidine [extracellular] → H+ [cytosol] + Cytidine [cytosol]
   Genes: (peg.3224) or (peg.3907) or (peg.3946)

81. LYSt3r
   L-Lysine [cytosol] + H+ [extracellular] ⇌ L-Lysine [extracellular] + H+ [cytosol]
   Genes: peg.1086

82. fumarate transport in/out via proton symport, EC 2.A.56.-.-
   H+ [extracellular] + Fumarate [extracellular] ⇌ H+ [cytosol] + Fumarate [cytosol]
   Genes: peg.444 and peg.447

83. Isethionate transport via ABC system
   H2O [cytosol] + ATP [cytosol] + Isethionate [extracellular] → ADP [cytosol] + Phosphate [cytosol] + H+ [cytosol] + Isethionate [cytosol]
   Genes: peg.882 and peg.883 and peg.884

84. 2-oxoglutarate transport in via proton symport, EC 2.A.1.6.-
   2-Oxoglutarate [extracellular] + H+ [extracellular] ⇌ 2-Oxoglutarate [cytosol] + H+ [cytosol]
   Genes: (peg.1858) or (peg.757) or (peg.2779)

85. Biotin ABC transporter
   H2O [cytosol] + ATP [cytosol] + BIOT [extracellular] → ADP [cytosol] + Phosphate [cytosol] + H+ [cytosol] + BIOT [cytosol]
   Genes: (peg.1037) or (peg.3209)

86. Puromycin efflux  via ABC system, EC 3.6.3.44
   H2O [cytosol] + ATP [cytosol] + Puromycin [cytosol] → ADP [cytosol] + Phosphate [cytosol] + H+ [cytosol] + Puromycin [extracellular]
   Genes: peg.308

87. Dipeptide transport via ABC system (gly-glu)
   H2O [cytosol] + ATP [cytosol] + gly-glu-L [extracellular] → ADP [cytosol] + Phosphate [cytosol] + H+ [cytosol] + gly-glu-L [cytosol]
   Genes: peg.1295 and peg.1296 and peg.1297 and peg.1298

88. manganese transport in via proton symport, EC 2.A.55.-.-
   Mn2+ [extracellular] + H+ [extracellular] → Mn2+ [cytosol] + H+ [cytosol]
   Genes: peg.436

89. L-Citrulline transport in via proton symport
   H+ [extracellular] + Citrulline [extracellular] → H+ [cytosol] + Citrulline [cytosol]
   Genes: (BIOLOGIN) or (OPEN) or (PROBLEM)

90. formate transport in via proton symport
   Formate [extracellular] + H+ [extracellular] ⇌ Formate [cytosol] + H+ [cytosol]
   Genes: (peg.2723) or (peg.3811)

91. Carbamoyl phosphate transport in via proton symport
   2 H+ [extracellular] + Carbamoylphosphate [extracellular] ⇌ 2 H+ [cytosol] + Carbamoylphosphate [cytosol]
   Genes: (BIOLOGIN) or (OPEN) or (PROBLEM)

92. lipoic acid transport via ABC system
   H2O [cytosol] + ATP [cytosol] + Lipoate [extracellular] → ADP [cytosol] + Phosphate [cytosol] + H+ [cytosol] + Lipoate [cytosol]
   Genes: (MANUAL) or (OPEN) or (PROBLEM)

93. L-Gulonolactone transport in via proton symport
   H+ [extracellular] + L-Gulonolactone [extracellular] ⇌ H+ [cytosol] + L-Gulonolactone [cytosol]
   Genes: (BIOLOGIN) or (OPEN) or (PROBLEM)

94. Palatinose transport in via proton symport
   H+ [extracellular] + Palatinose [extracellular] ⇌ H+ [cytosol] + Palatinose [cytosol]
   Genes: (BIOLOGIN) or (OPEN) or (PROBLEM)

95. Manganese-ABC transport, EC 3.6.3.35, 3.A.1.15.-, 7.2.2.c
   H2O [cytosol] + ATP [cytosol] + Mn2+ [extracellular] → ADP [cytosol] + Phosphate [cytosol] + Mn2+ [cytosol] + H+ [cytosol]
   Genes: peg.3077 and peg.3078 and peg.3079 and peg.3080

96. glucuronate transport in via proton symport, EC 2.A.1.14.-
   H+ [extracellular] + Glucuronate [extracellular] ⇌ H+ [cytosol] + Glucuronate [cytosol]
   Genes: peg.1237

97. sulfoacetate transport via ABC system
   H2O [cytosol] + ATP [cytosol] + Sulfoacetate [extracellular] → ADP [cytosol] + Phosphate [cytosol] + H+ [cytosol] + Sulfoacetate [cytosol]
   Genes: peg.882 and peg.883 and peg.884

98. Guanosine ion-coupled transport
   H+ [extracellular] + Guanosine [extracellular] ⇌ H+ [cytosol] + Guanosine [cytosol]
   Genes: (peg.3876) or (peg.3654)

99. gamma-butyrobetaine transport in via ABC system
   H2O [cytosol] + ATP [cytosol] + gamma-butyrobetaine [extracellular] → ADP [cytosol] + Phosphate [cytosol] + H+ [cytosol] + gamma-butyrobetaine [cytosol]
   Genes: peg.299 and peg.300 and peg.301

100. O-Phosphoryl-Ethanolamine transport in via proton symport
   H+ [extracellular] + Phosphoethanolamine [extracellular] ⇌ H+ [cytosol] + Phosphoethanolamine [cytosol]
   Genes: (BIOLOGIN) or (OPEN) or (PROBLEM)

101. TMP transport in/out via proton symport
   H+ [extracellular] + Trimetaphosphate [extracellular] ⇌ H+ [cytosol] + Trimetaphosphate [cytosol]
   Genes: (BIOLOGIN) or (OPEN) or (PROBLEM)

102. antimonite  transporter via uniport, EC 2.A.59.-.-
   Antimonite_Sb [cytosol] ⇌ Antimonite_Sb [extracellular]
   Genes: (MANUAL) or (OPEN) or (PROBLEM)

103. D-serine transport in/out via proton symport, EC 2.A.3.1.-
   H+ [extracellular] + D-Serine [extracellular] ⇌ H+ [cytosol] + D-Serine [cytosol]
   Genes: (peg.562) or (peg.2712)

104. Uridine ion-coupled transport
   H+ [extracellular] + Uridine [extracellular] ⇌ H+ [cytosol] + Uridine [cytosol]
   Genes: (peg.3224) or (peg.3907) or (peg.3946)

105. L-Threonine phosphate transport in via proton symport
   H+ [extracellular] + L-Threonine phosphate [extracellular] ⇌ H+ [cytosol] + L-Threonine phosphate [cytosol]
   Genes: (BIOLOGIN) or (OPEN) or (PROBLEM)

106. beta-Alanine transport in via proton symport
   H+ [extracellular] + beta-Alanine [extracellular] ⇌ H+ [cytosol] + beta-Alanine [cytosol]
   Genes: peg.562

107. melibiose transport in via symport
   H+ [extracellular] + Melibiose [extracellular] ⇌ H+ [cytosol] + Melibiose [cytosol]
   Genes: peg.1232

108. L-Histidine-ABC transport, EC 3.6.3.21
   H2O [cytosol] + ATP [cytosol] + L-Histidine [extracellular] → ADP [cytosol] + Phosphate [cytosol] + H+ [cytosol] + L-Histidine [cytosol]
   Genes: peg.2937 and peg.2938 and peg.2939 and peg.2941

109. HISt2
   H+ [extracellular] + L-Histidine [extracellular] ⇌ H+ [cytosol] + L-Histidine [cytosol]
   Genes: peg.3944

110. D-xylose transport in via proton symport
   H+ [extracellular] + Xylose [extracellular] ⇌ H+ [cytosol] + Xylose [cytosol]
   Genes: (peg.1761) or (peg.3402)

111. 2',3'-Cyclic UMP transport in via proton symport
   H+ [extracellular] + 2',3'-Cyclic UMP [extracellular] ⇌ H+ [cytosol] + 2',3'-Cyclic UMP [cytosol]
   Genes: (BIOLOGIN) or (OPEN) or (PROBLEM)

112. ecotine transport in via ABC system
   H2O [cytosol] + ATP [cytosol] + Ectoine [extracellular] → ADP [cytosol] + Phosphate [cytosol] + H+ [cytosol] + Ectoine [cytosol]
   Genes: peg.3386 and peg.3387 and peg.3388 and peg.3389

113. Butanediol transport in/out via proton symport
   H+ [extracellular] + BDOH [extracellular] ⇌ H+ [cytosol] + BDOH [cytosol]
   Genes: (MANUAL) or (OPEN) or (PROBLEM)

114. 3'-AMP transport in/out via proton symport
   H+ [extracellular] + 3'-AMP [extracellular] ⇌ H+ [cytosol] + 3'-AMP [cytosol]
   Genes: (BIOLOGIN) or (OPEN) or (PROBLEM)

115. dTMP transport in/out via proton symport
   H+ [extracellular] + dTMP [extracellular] ⇌ H+ [cytosol] + dTMP [cytosol]
   Genes: (BIOLOGIN) or (OPEN) or (PROBLEM)

116. Dihydroxyacetone transport via facilitated diffusion
   Glycerone [extracellular] ⇌ Glycerone [cytosol]
   Genes: (BIOLOGIN) or (OPEN) or (PROBLEM)

117. Dipeptide transport via ABC system (cgly), EC 3.6.3.23, 3.A.1.5.-
   H2O [cytosol] + ATP [cytosol] + Cys-Gly [extracellular] → ADP [cytosol] + Phosphate [cytosol] + H+ [cytosol] + Cys-Gly [cytosol]
   Genes: peg.1295 and peg.1296 and peg.1297 and peg.1298

118. 6-Phospho-D-gluconate transport in/out via proton symport
   H+ [extracellular] + 6-Phospho-D-gluconate [extracellular] ⇌ H+ [cytosol] + 6-Phospho-D-gluconate [cytosol]
   Genes: (BIOLOGIN) or (OPEN) or (PROBLEM)

119. lanthionine transport via ABC system
   H2O [cytosol] + ATP [cytosol] + Lanthionine [extracellular] → ADP [cytosol] + Phosphate [cytosol] + H+ [cytosol] + Lanthionine [cytosol]
   Genes: (MANUAL) or (OPEN) or (PROBLEM)

120. menauinol oxidase (7:2 protons)
   0.5 O2 [cytosol] + 4 H+ [cytosol] + mql7 [cytosol] → H2O [cytosol] + 4 H+ [extracellular] + Menaquinone 7 [cytosol]
   Genes: peg.3819 and peg.3820 and peg.3821 and peg.3822

121. cytochrome-c reductase (menaquinol 7: 3 protons), EC 1.10.2.2
   H+ [cytosol] + 2 Cytochrome c3+ [cytosol] + mql7 [cytosol] ⇌ 3 H+ [extracellular] + 2 Cytochrome c2+ [cytosol] + Menaquinone 7 [cytosol]
   Genes: peg.2258 and peg.2259 and peg.2260

122. cytochrome-c oxidase (H+/e- = 2), EC 1.9.3.1
   0.5 O2 [cytosol] + 6 H+ [cytosol] + 2 Cytochrome c2+ [cytosol] ⇌ H2O [cytosol] + 4 H+ [extracellular] + 2 Cytochrome c3+ [cytosol]
   Genes: peg.1491 and peg.1492 and peg.1493 and peg.1494

123. nitrate reductase, EC 1.7.99.4
   2 H+ [cytosol] + Nitrate [cytosol] + mql7 [cytosol] ⇌ H2O [cytosol] + 2 H+ [extracellular] + Nitrite [cytosol] + Menaquinone 7 [cytosol]
   Genes: peg.3732 and peg.3733 and peg.3734 and peg.3735

124. nitrite transport out via proton antiport
   H+ [extracellular] + Nitrite [cytosol] → H+ [cytosol] + Nitrite [extracellular]
   Genes: peg.3739

125. nitrite transport in via proton symport
   H+ [extracellular] + Nitrite [extracellular] ⇌ H+ [cytosol] + Nitrite [cytosol]
   Genes: (peg.3811) or (peg.334)

126. Arsenate transporter
   Arsenate [cytosol] → Arsenate [extracellular]
   Genes: (peg.2581) or (peg.3610) or (peg.534)

127. Crotono-betaine ABC transport
   H2O [cytosol] + ATP [cytosol] + crotonobetaine [extracellular] → ADP [cytosol] + Phosphate [cytosol] + H+ [cytosol] + crotonobetaine [cytosol]
   Genes: peg.299 and peg.300 and peg.301

128. Cytidine- 2'- Monophosphate transport in via proton symport
   H+ [extracellular] + 2'-Cytidylic acid [extracellular] ⇌ H+ [cytosol] + 2'-Cytidylic acid [cytosol]
   Genes: (BIOLOGIN) or (OPEN) or (PROBLEM)

129. Choline ABC transport
   H2O [cytosol] + ATP [cytosol] + Choline sulfate [extracellular] → ADP [cytosol] + Phosphate [cytosol] + H+ [cytosol] + Choline sulfate [cytosol]
   Genes: (peg.3376 and peg.3377 and peg.3378 and peg.3379) or (peg.3386 and peg.3387 and peg.3388 and peg.3389)

130. D-glutamate transport in via proton symport
   H+ [extracellular] + D-Glutamate [extracellular] ⇌ H+ [cytosol] + D-Glutamate [cytosol]
   Genes: (BIOLOGIN) or (OPEN) or (PROBLEM)

131. Thymidine ion-coupled transport
   H+ [extracellular] + Thymidine [extracellular] ⇌ H+ [cytosol] + Thymidine [cytosol]
   Genes: (peg.3224) or (peg.3907) or (peg.3946)

132. D-Mannosamine transport in via proton symport
   H+ [extracellular] + D-Mannosamine [extracellular] → H+ [cytosol] + D-Mannosamine [cytosol]
   Genes: (BIOLOGIN) or (OPEN) or (PROBLEM)

133. Fructose-6-phosphate transport via phosphate antiport
   2 Phosphate [cytosol] + D-fructose-6-phosphate [extracellular] ⇌ 2 Phosphate [extracellular] + D-fructose-6-phosphate [cytosol]
   Genes: (BIOLOGIN) or (OPEN) or (PROBLEM)

134. Potassium uptake, EC 1.A.1.-.-
   K+ [extracellular] ⇌ K+ [cytosol]
   Genes: (peg.1423) or (peg.794)

135. ethanesulfonate transport via ABC system
   H2O [cytosol] + ATP [cytosol] + ethanesulfonate [extracellular] → ADP [cytosol] + Phosphate [cytosol] + H+ [cytosol] + ethanesulfonate [cytosol]
   Genes: peg.882 and peg.883 and peg.884

136. Guanosine 3'-phsophate transport in/out via proton symport
   H+ [extracellular] + Gp [extracellular] ⇌ H+ [cytosol] + Gp [cytosol]
   Genes: (BIOLOGIN) or (OPEN) or (PROBLEM)

137. Dipeptide transport via ABC system (ala-glu), EC 3.A.1.5.-
   H2O [cytosol] + ATP [cytosol] + ala-L-glu-L [extracellular] → ADP [cytosol] + Phosphate [cytosol] + H+ [cytosol] + ala-L-glu-L [cytosol]
   Genes: peg.1295 and peg.1296 and peg.1297 and peg.1298

Subsystem: Transport